One subsystem of 525283.9 (emmamglass/PATHGENN), a genome-scale metabolic model of Fusobacterium nucleatum subsp. nucleatum ATCC 23726: 7 reactions and 7 genes.
The model file names no subsystems; reactions are grouped by the subsystem or pathway that their identifiers have in BiGG, VMH, KEGG or MetaCyc, so a group may be only a fragment of its pathway.
Identifiers like fhw:RN87_03530 are KEGG genes, often of other species, which seem to stand in for this genome's matching genes.

1. Biotin:CoA ligase (AMP-forming), EC 6.2.1.11, 6.3.4.10, 6.3.4.11
   BIOT + ATP → Biotinyl-5-AMP + PPi  (cytosol)
   Genes: fhw:RN87_03530

2. Biotinyl-5'-AMP:apo-[carboxylase] ligase (AMP-forming), EC 6.3.4.10, 6.3.4.11, 6.3.4.15
   Apo-[carboxylase] + Biotinyl-5-AMP ⇌ Holo-[carboxylase] + AMP + 2 H+  (cytosol)
   Genes: fhw:RN87_03530

3. 6-Carboxyhexanoyl-Coa:L-Alanine C-Carboxyhexanoyltransferase (Decarboxylating), EC 2.3.1.47
   Pimeloyl-CoA + L-Alanine + H+ ⇌ 8-Amino-7-oxononanoate + CoA + CO2  (cytosol)
   Genes: fnu:FN0849

4. 7,8-diaminonanoate transaminase, EC 2.6.1.62
   S-Adenosyl-L-methionine + 8-Amino-7-oxononanoate ⇌ 7-8-Diaminononanoate + S-Adenosyl-4-methylthio-2-oxobutanoate  (cytosol)
   Genes: fnu:FN1002

5. 7,8-Diaminononanoate:carbon-dioxide cyclo-ligase, EC 6.3.3.3
   ATP + CO2 + 7-8-Diaminononanoate → Dethiobiotin + ADP + Phosphate + 3 H+  (cytosol)
   Genes: fnu:FN1001

6. Pimelyl-[Acyl-Carrier Protein] Methyl Ester Hydrolase, EC 3.1.1.85
   O-[S-(6-methoxycarbonylhexanoyl)pantetheine-4'-phosphoryl]-L-serine(1-) residue + H2O ⇌ 7-Hydroxy-7-oxoheptanoyl-[acyl-carrier protein] + Methanol  (cytosol)
   Genes: fnu:FN0850

7. S-Adenosyl-L-Methionine:Malonyl-Coa O-Methyltransferase, EC 2.1.1.197
   S-Adenosyl-L-methionine + Malonyl-CoA ⇌ Malonyl-CoA methyl ester + S-Adenosyl-homocysteine  (cytosol)
   Genes: fnt:HMPREF0405_00914 or cbn:CbC4_0593

Genes: fhw:RN87_03530, fnu:FN0849, fnu:FN0850, fnt:HMPREF0405_00914, cbn:CbC4_0593, fnu:FN1002, fnu:FN1001

Subsystem: Biotin metabolism